A KEGG organism pathway
Organism: Pyrenophora tritici-repentis (Eukaryotes > Fungi > Ascomycetes > Dothideomycetes) (part 1 of 3)
Genes are placed on KEGG's reference pathway by orthology. The organism may not use every step.

Reaction sequence 1
(1) Pyruvate <=> (S)-2-Acetolactate. (S)-2-Acetolactate + CO2 <=> 2 Pyruvate (R00226, EC 2.2.1.6). Catalysed by acetolactate synthase I/II/III large subunit: PtrM4_145650 (6346930); acetolactate synthase I/III small subunit: PtrM4_088300 (6342645).
(2) (S)-2-Acetolactate <=> 3-Hydroxy-3-methyl-2-oxobutanoic acid (R05071, EC 1.1.1.86). Catalysed by ketol-acid reductoisomerase: PtrM4_018680 (6338775).
(3) 3-Hydroxy-3-methyl-2-oxobutanoic acid <=> (R)-2,3-Dihydroxy-3-methylbutanoate. (R)-2,3-Dihydroxy-3-methylbutanoate + NADP+ <=> 3-Hydroxy-3-methyl-2-oxobutanoic acid + NADPH + H+ (R04440, EC 1.1.1.86). Catalysed by ketol-acid reductoisomerase: PtrM4_018680.
- Alternative to steps 2-3: (S)-2-Acetolactate => (R)-2,3-Dihydroxy-3-methylbutanoate. (R)-2,3-Dihydroxy-3-methylbutanoate + NADP+ <=> (S)-2-Acetolactate + NADPH + H+ (R04439, EC 1.1.1.86). Catalysed by ketol-acid reductoisomerase: PtrM4_018680.
(4) (R)-2,3-Dihydroxy-3-methylbutanoate <=> 3-Methyl-2-oxobutanoic acid. (R)-2,3-Dihydroxy-3-methylbutanoate <=> 3-Methyl-2-oxobutanoic acid + H2O (R04441, EC 4.2.1.9). Catalysed by dihydroxy-acid dehydratase: PtrM4_126200 (6347692), PtrM4_081500 (6349028).
(5) 3-Methyl-2-oxobutanoic acid <=> L-Valine. L-Valine + 2-Oxoglutarate <=> 3-Methyl-2-oxobutanoic acid + L-Glutamate (R01214, EC 2.6.1.42). Catalysed by branched-chain amino acid aminotransferase: PtrM4_012020 (6340243), PtrM4_064350 (6341069), PtrM4_090420 (6342450), PtrM4_035840 (6347385), PtrM4_142980 (6350139), PtrM4_100540 (6350336), PtrM4_143410 (6350390), PtrM4_112250 (90956830), PtrM4_112590 (90956857).
(6) New starting compound: 2-Oxobutanoate <=> (S)-2-Aceto-2-hydroxybutanoate. Pyruvate + 2-Oxobutanoate <=> (S)-2-Aceto-2-hydroxybutanoate + CO2 (R08648, EC 2.2.1.6). Catalysed by acetolactate synthase I/II/III large subunit: PtrM4_145650; acetolactate synthase I/III small subunit: PtrM4_088300.
(7) (S)-2-Aceto-2-hydroxybutanoate <=> (R)-3-Hydroxy-3-methyl-2-oxopentanoate (R05069, EC 1.1.1.86). Catalysed by ketol-acid reductoisomerase: PtrM4_018680.
(8) (R)-3-Hydroxy-3-methyl-2-oxopentanoate <=> (R)-2,3-Dihydroxy-3-methylpentanoate. (R)-2,3-Dihydroxy-3-methylpentanoate + NADP+ <=> (R)-3-Hydroxy-3-methyl-2-oxopentanoate + NADPH + H+ (R05068, EC 1.1.1.86). Catalysed by ketol-acid reductoisomerase: PtrM4_018680.
(9) (R)-2,3-Dihydroxy-3-methylpentanoate <=> (S)-3-Methyl-2-oxopentanoic acid. (R)-2,3-Dihydroxy-3-methylpentanoate <=> (S)-3-Methyl-2-oxopentanoic acid + H2O (R05070, EC 4.2.1.9). Catalysed by dihydroxy-acid dehydratase: PtrM4_126200, PtrM4_081500.
(10) (S)-3-Methyl-2-oxopentanoic acid <=> L-Isoleucine. L-Isoleucine + 2-Oxoglutarate <=> (S)-3-Methyl-2-oxopentanoic acid + L-Glutamate (R02199, EC 2.6.1.42). Catalysed by branched-chain amino acid aminotransferase: PtrM4_012020, PtrM4_064350, PtrM4_090420, PtrM4_035840, PtrM4_142980, PtrM4_100540, PtrM4_143410, PtrM4_112250, PtrM4_112590.

Reaction sequence 2
(1) 5-Phospho-alpha-D-ribose 1-diphosphate <=> 1-(5-Phospho-D-ribosyl)-ATP. 1-(5-Phospho-D-ribosyl)-ATP + Diphosphate <=> ATP + 5-Phospho-alpha-D-ribose 1-diphosphate (R01071, EC 2.4.2.17). Catalysed by ATP phosphoribosyltransferase: PtrM4_065670 (6341200).
(2) 1-(5-Phospho-D-ribosyl)-ATP <=> Phosphoribosyl-AMP. 1-(5-Phospho-D-ribosyl)-ATP + H2O <=> Phosphoribosyl-AMP + Diphosphate (R04035, EC 3.6.1.31). Catalysed by phosphoribosyl-ATP pyrophosphohydrolase / phosphoribosyl-AMP cyclohydrolase / histidinol dehydrogenase: PtrM4_115850 (6342900).
(3) Phosphoribosyl-AMP <=> 5-(5-Phospho-D-ribosylaminoformimino)-1-(5-phosphoribosyl)-imidazole-4-carboxamide. Phosphoribosyl-AMP + H2O <=> 5-(5-Phospho-D-ribosylaminoformimino)-1-(5-phosphoribosyl)-imidazole-4-carboxamide (R04037, EC 3.5.4.19). Catalysed by phosphoribosyl-ATP pyrophosphohydrolase / phosphoribosyl-AMP cyclohydrolase / histidinol dehydrogenase: PtrM4_115850.
(4) 5-(5-Phospho-D-ribosylaminoformimino)-1-(5-phosphoribosyl)-imidazole-4-carboxamide <=> N-(5'-Phospho-D-1'-ribulosylformimino)-5-amino-1-(5''-phospho-D-ribosyl)-4-imidazolecarboxamide (R04640, EC 5.3.1.16). Catalysed by phosphoribosylformimino-5-aminoimidazole carboxamide ribotide isomerase: PtrM4_015190 (6338753).
(5) N-(5'-Phospho-D-1'-ribulosylformimino)-5-amino-1-(5''-phospho-D-ribosyl)-4-imidazolecarboxamide <=> D-erythro-1-(Imidazol-4-yl)glycerol 3-phosphate. N-(5'-Phospho-D-1'-ribulosylformimino)-5-amino-1-(5''-phospho-D-ribosyl)-4-imidazolecarboxamide + L-Glutamine <=> D-erythro-1-(Imidazol-4-yl)glycerol 3-phosphate + 1-(5'-Phosphoribosyl)-5-amino-4-imidazolecarboxamide + L-Glutamate (R04558, EC 4.3.2.10). Catalysed by imidazole glycerol-phosphate synthase: PtrM4_028840 (6338963).
(6) D-erythro-1-(Imidazol-4-yl)glycerol 3-phosphate <=> 3-(Imidazol-4-yl)-2-oxopropyl phosphate. D-erythro-1-(Imidazol-4-yl)glycerol 3-phosphate <=> 3-(Imidazol-4-yl)-2-oxopropyl phosphate + H2O (R03457, EC 4.2.1.19). Catalysed by imidazoleglycerol-phosphate dehydratase: PtrM4_015520 (6338311).
(7) 3-(Imidazol-4-yl)-2-oxopropyl phosphate <=> L-Histidinol phosphate. L-Histidinol phosphate + 2-Oxoglutarate <=> 3-(Imidazol-4-yl)-2-oxopropyl phosphate + L-Glutamate (R03243, EC 2.6.1.9). Catalysed by histidinol-phosphate aminotransferase: PtrM4_060240 (6340700).
(8) L-Histidinol phosphate <=> L-Histidinol. L-Histidinol phosphate + H2O <=> L-Histidinol + Orthophosphate (R03013, EC 3.1.3.15). Catalysed by histidinol-phosphatase (PHP family): PtrM4_066800 (6341312).
(9) L-Histidinol <=> L-Histidinal. L-Histidinol + NAD+ <=> L-Histidinal + NADH + H+ (R03012, EC 1.1.1.23). Catalysed by phosphoribosyl-ATP pyrophosphohydrolase / phosphoribosyl-AMP cyclohydrolase / histidinol dehydrogenase: PtrM4_115850.
(10) L-Histidinal <=> L-Histidine. L-Histidinal + H2O + NAD+ <=> L-Histidine + NADH + H+ (R01163, EC 1.1.1.23). Catalysed by phosphoribosyl-ATP pyrophosphohydrolase / phosphoribosyl-AMP cyclohydrolase / histidinol dehydrogenase: PtrM4_115850.

Reaction sequence 3
(1) Glycine <=> 5-Aminolevulinate. Succinyl-CoA + Glycine <=> 5-Aminolevulinate + CoA + CO2 (R00830, EC 2.3.1.37). Catalysed by 5-aminolevulinate synthase: PtrM4_015090 (6338681).
(2) 5-Aminolevulinate <=> Porphobilinogen. 2 5-Aminolevulinate <=> Porphobilinogen + 2 H2O (R00036, EC 4.2.1.24). Catalysed by porphobilinogen synthase: PtrM4_094350 (6342105).
(3) Porphobilinogen <=> Hydroxymethylbilane. 4 Porphobilinogen + H2O <=> Hydroxymethylbilane + 4 Ammonia (R00084, EC 2.5.1.61). Catalysed by hydroxymethylbilane synthase: PtrM4_101490 (6344381).
(4) Hydroxymethylbilane <=> Uroporphyrinogen III. Hydroxymethylbilane <=> Uroporphyrinogen III + H2O (R03165, EC 4.2.1.75). Catalysed by uroporphyrinogen-III synthase: PtrM4_030130 (6349945).
(5) Uroporphyrinogen III <=> Coproporphyrinogen III. Uroporphyrinogen III <=> Coproporphyrinogen III + 4 CO2 (R03197, EC 4.1.1.37). Catalysed by uroporphyrinogen decarboxylase: PtrM4_138510 (6346078).
(6) Coproporphyrinogen III <=> Protoporphyrinogen IX. Coproporphyrinogen III + Oxygen <=> Protoporphyrinogen IX + 2 CO2 + 2 H2O (R03220, EC 1.3.3.3). Catalysed by coproporphyrinogen III oxidase: PtrM4_096240 (6341927).
(7) Protoporphyrinogen IX <=> Protoporphyrin. Protoporphyrinogen IX + 3 Oxygen <=> Protoporphyrin + 3 Hydrogen peroxide (R03222, EC 1.3.3.4). Catalysed by protoporphyrinogen/coproporphyrinogen III oxidase: PtrM4_000280 (6349684).
(8) Protoporphyrin <=> Heme. Protoporphyrin + Fe2+ <=> Heme + 2 H+ (R00310, EC 4.98.1.1). Catalysed by protoporphyrin/coproporphyrin ferrochelatase: PtrM4_130380 (6349086).

Reaction sequence 4
(1) Phosphoenolpyruvate + D-Erythrose 4-phosphate <=> 2-Dehydro-3-deoxy-D-arabino-heptonate 7-phosphate. Phosphoenolpyruvate + D-Erythrose 4-phosphate + H2O <=> 2-Dehydro-3-deoxy-D-arabino-heptonate 7-phosphate + Orthophosphate (R01826, EC 2.5.1.54). Catalysed by 3-deoxy-7-phosphoheptulonate synthase: PtrM4_005520 (6338858), PtrM4_065770 (6341211), PtrM4_042540 (6345405), PtrM4_150530 (6346495).
(2) 2-Dehydro-3-deoxy-D-arabino-heptonate 7-phosphate <=> 3-Dehydroquinate. 2-Dehydro-3-deoxy-D-arabino-heptonate 7-phosphate <=> 3-Dehydroquinate + Orthophosphate (R03083, EC 4.2.3.4). Catalysed by 3-dehydroquinate synthase: PtrM4_063710 (6341010); pentafunctional AROM polypeptide: PtrM4_017700 (6339819).
(3) 3-Dehydroquinate <=> 3-Dehydroshikimate. 3-Dehydroquinate <=> 3-Dehydroshikimate + H2O (R03084, EC 4.2.1.10). Catalysed by 3-dehydroquinate dehydratase I: PtrM4_090860 (6342403); 3-dehydroquinate dehydratase II: PtrM4_036180 (6347413); pentafunctional AROM polypeptide: PtrM4_017700.
(4) 3-Dehydroshikimate <=> Shikimate. Shikimate + NADP+ <=> 3-Dehydroshikimate + NADPH + H+ (R02413, EC 1.1.1.25). Catalysed by pentafunctional AROM polypeptide: PtrM4_017700.
(5) Shikimate <=> Shikimate 3-phosphate. ATP + Shikimate <=> ADP + Shikimate 3-phosphate (R02412, EC 2.7.1.71). Catalysed by pentafunctional AROM polypeptide: PtrM4_017700.
(6) Shikimate 3-phosphate <=> 5-O-(1-Carboxyvinyl)-3-phosphoshikimate. Phosphoenolpyruvate + Shikimate 3-phosphate <=> Orthophosphate + 5-O-(1-Carboxyvinyl)-3-phosphoshikimate (R03460, EC 2.5.1.19). Catalysed by pentafunctional AROM polypeptide: PtrM4_017700.
(7) 5-O-(1-Carboxyvinyl)-3-phosphoshikimate <=> Chorismate. 5-O-(1-Carboxyvinyl)-3-phosphoshikimate <=> Chorismate + Orthophosphate (R01714, EC 4.2.3.5). Catalysed by chorismate synthase: PtrM4_088670 (6342613).

Reaction sequence 5
(1) Acetyl-CoA <=> Acetoacetyl-CoA. 2 Acetyl-CoA <=> CoA + Acetoacetyl-CoA (R00238, EC 2.3.1.16, 2.3.1.9). Catalysed by acetyl-CoA C-acetyltransferase: PtrM4_062380 (6340892), PtrM4_136780 (6346235); acetyl-CoA acyltransferase 1: PtrM4_059410 (6340644), PtrM4_122260 (6343430), PtrM4_139920 (6345955), PtrM4_147090 (6346801).
(2) Acetoacetyl-CoA + Acetyl-CoA <=> (S)-3-Hydroxy-3-methylglutaryl-CoA. (S)-3-Hydroxy-3-methylglutaryl-CoA + CoA <=> Acetyl-CoA + H2O + Acetoacetyl-CoA (R01978, EC 2.3.3.10). Catalysed by hydroxymethylglutaryl-CoA synthase: PtrM4_151060 (6346444).
(3) (S)-3-Hydroxy-3-methylglutaryl-CoA <=> (R)-Mevalonate. (R)-Mevalonate + CoA + 2 NADP+ <=> (S)-3-Hydroxy-3-methylglutaryl-CoA + 2 NADPH + 2 H+ (R02082, EC 1.1.1.34). Catalysed by hydroxymethylglutaryl-CoA reductase (NADPH): PtrM4_081330 (6349013).
(4) (R)-Mevalonate <=> (R)-5-Phosphomevalonate. ATP + (R)-Mevalonate <=> ADP + (R)-5-Phosphomevalonate (R02245, EC 2.7.1.36). Catalysed by mevalonate kinase: PtrM4_065640 (6341198).
(5) (R)-5-Phosphomevalonate <=> (R)-5-Diphosphomevalonate. ATP + (R)-5-Phosphomevalonate <=> ADP + (R)-5-Diphosphomevalonate (R03245, EC 2.7.4.2). Catalysed by phosphomevalonate kinase: PtrM4_007770 (6339400).
(6) (R)-5-Diphosphomevalonate <=> Isopentenyl diphosphate. ATP + (R)-5-Diphosphomevalonate <=> ADP + Orthophosphate + Isopentenyl diphosphate + CO2 (R01121, EC 4.1.1.33). Catalysed by diphosphomevalonate decarboxylase: PtrM4_091620 (6342332).
(7) Isopentenyl diphosphate <=> Dimethylallyl diphosphate (R01123, EC 5.3.3.2). Catalysed by isopentenyl-diphosphate Delta-isomerase: PtrM4_036820 (6347464).

Reaction sequence 6
(1) Chorismate <=> Anthranilate. Chorismate + Ammonia <=> Anthranilate + Pyruvate + H2O (R00985, EC 4.1.3.27). Catalysed by anthranilate synthase component I: PtrM4_102470 (6344285); anthranilate synthase / indole-3-glycerol phosphate synthase / phosphoribosylanthranilate isomerase: PtrM4_083380 (6348350). Alternatively: Chorismate + L-Glutamine <=> Anthranilate + Pyruvate + L-Glutamate (R00986, EC 4.1.3.27). Catalysed by anthranilate synthase component I: PtrM4_102470; anthranilate synthase / indole-3-glycerol phosphate synthase / phosphoribosylanthranilate isomerase: PtrM4_083380.
(2) Anthranilate <=> N-(5-Phospho-D-ribosyl)anthranilate. N-(5-Phospho-D-ribosyl)anthranilate + Diphosphate <=> Anthranilate + 5-Phospho-alpha-D-ribose 1-diphosphate (R01073, EC 2.4.2.18). Catalysed by anthranilate phosphoribosyltransferase: PtrM4_012230 (6340257).
(3) N-(5-Phospho-D-ribosyl)anthranilate <=> 1-(2-Carboxyphenylamino)-1-deoxy-D-ribulose 5-phosphate (R03509, EC 5.3.1.24). Catalysed by anthranilate synthase / indole-3-glycerol phosphate synthase / phosphoribosylanthranilate isomerase: PtrM4_083380.
(4) 1-(2-Carboxyphenylamino)-1-deoxy-D-ribulose 5-phosphate <=> Indoleglycerol phosphate. 1-(2-Carboxyphenylamino)-1-deoxy-D-ribulose 5-phosphate <=> Indoleglycerol phosphate + CO2 + H2O (R03508, EC 4.1.1.48). Catalysed by anthranilate synthase / indole-3-glycerol phosphate synthase / phosphoribosylanthranilate isomerase: PtrM4_083380.
(5) Indoleglycerol phosphate <=> L-Tryptophan. L-Serine + Indoleglycerol phosphate <=> L-Tryptophan + D-Glyceraldehyde 3-phosphate + H2O (R02722, EC 4.2.1.20). Catalysed by tryptophan synthase: PtrM4_100650 (6344469).

Reaction sequence 7
(1) Acetyl-CoA + Oxaloacetate <=> Citrate. Citrate + CoA <=> Acetyl-CoA + H2O + Oxaloacetate (R00351, EC 2.3.3.1, 2.3.3.5). Catalysed by citrate synthase: PtrM4_096910 (6341859); 2-methylcitrate synthase: PtrM4_111350 (6343593).
(2) Citrate <=> cis-Aconitate. Citrate <=> cis-Aconitate + H2O (R01325, EC 4.2.1.3). Catalysed by aconitate hydratase: PtrM4_069920 (6341595), PtrM4_069930 (90955618).
(3) cis-Aconitate <=> Isocitrate. Isocitrate <=> cis-Aconitate + H2O (R01900, EC 4.2.1.3). Catalysed by aconitate hydratase: PtrM4_069920, PtrM4_069930.
(4) Isocitrate <=> Glyoxylate. Isocitrate <=> Succinate + Glyoxylate (R00479, EC 4.1.3.1). Catalysed by isocitrate/methylisocitrate lyase: PtrM4_060680 (6340742), PtrM4_111360 (6343592).
(5) Acetyl-CoA + Glyoxylate <=> (S)-Malate. (S)-Malate + CoA <=> Acetyl-CoA + H2O + Glyoxylate (R00472, EC 2.3.3.9). Catalysed by malate synthase: PtrM4_100770 (6344454).
(6) (S)-Malate <=> Oxaloacetate. (S)-Malate + NAD+ <=> Oxaloacetate + NADH + H+ (R00342, EC 1.1.1.37). Catalysed by malate dehydrogenase: PtrM4_016880 (6338742), PtrM4_121720 (6343377).

Reaction sequence 8
(1) L-Aspartate <=> 4-Phospho-L-aspartate. ATP + L-Aspartate <=> ADP + 4-Phospho-L-aspartate (R00480, EC 2.7.2.4). Catalysed by aspartate kinase: PtrM4_009630 (6340263).
(2) 4-Phospho-L-aspartate <=> L-Aspartate 4-semialdehyde. L-Aspartate 4-semialdehyde + Orthophosphate + NADP+ <=> 4-Phospho-L-aspartate + NADPH + H+ (R02291, EC 1.2.1.11). Catalysed by aspartate-semialdehyde dehydrogenase: PtrM4_043770 (6345289).
(3) L-Aspartate 4-semialdehyde <=> L-Homoserine. L-Homoserine + NAD+ <=> L-Aspartate 4-semialdehyde + NADH + H+ (R01773, EC 1.1.1.3). Catalysed by homoserine dehydrogenase: PtrM4_146480 (6346865). Alternatively: L-Homoserine + NADP+ <=> L-Aspartate 4-semialdehyde + NADPH + H+ (R01775, EC 1.1.1.3). Catalysed by homoserine dehydrogenase: PtrM4_146480.
(4) L-Homoserine <=> O-Phospho-L-homoserine. ATP + L-Homoserine <=> ADP + O-Phospho-L-homoserine (R01771, EC 2.7.1.39). Catalysed by homoserine kinase: PtrM4_080970 (6348978).
(5) O-Phospho-L-homoserine <=> L-Threonine. O-Phospho-L-homoserine + H2O <=> L-Threonine + Orthophosphate (R01466, EC 4.2.3.1). Catalysed by threonine synthase: PtrM4_012490 (6340144).

Reaction sequence 9 (genes listed for only part of it)
(1) Geranylgeranyl diphosphate <=> Prephytoene diphosphate. 2 Geranylgeranyl diphosphate <=> Diphosphate + Prephytoene diphosphate (R02065, EC 2.5.1.32). Catalysed by 15-cis-phytoene synthase / lycopene beta-cyclase: PtrM4_039980 (6345639).
(2) Prephytoene diphosphate <=> 15-cis-Phytoene. Prephytoene diphosphate <=> Diphosphate + 15-cis-Phytoene (R04218, EC 2.5.1.32). Catalysed by 15-cis-phytoene synthase / lycopene beta-cyclase: PtrM4_039980.
(3) 15-cis-Phytoene <=> 15,9'-dicis-Phytofluene. Reaction R09653. No gene is listed for this step.
(4) 15,9'-dicis-Phytofluene <=> 9,15,9'-tricis-zeta-Carotene. Reaction R09654. No gene is listed for this step.
(5) 9,15,9'-tricis-zeta-Carotene <=> 9,9'-dicis-zeta-Carotene. Reaction R09655. No gene is listed for this step.
(6) 9,9'-dicis-zeta-Carotene <=> 7,9,9'-tricis-Neurosporene. Reaction R09656. No gene is listed for this step.
(7) 7,9,9'-tricis-Neurosporene <=> 7,9,7',9'-tetracis-Lycopene. Reaction R09658. No gene is listed for this step.
(8) 7,9,7',9'-tetracis-Lycopene <=> Lycopene. Reaction R07512. No gene is listed for this step.
(9) From the product of step 2: 15-cis-Phytoene <=> all-trans-Phytofluene. 15-cis-Phytoene + Acceptor <=> all-trans-Phytofluene + Reduced acceptor (R09692, EC 1.3.99.30). Catalysed by phytoene desaturase (3,4-didehydrolycopene-forming): PtrM4_040010 (6345636).
(10) all-trans-Phytofluene <=> all-trans-zeta-Carotene. all-trans-Phytofluene + Acceptor <=> all-trans-zeta-Carotene + Reduced acceptor (R04787, EC 1.3.99.30). Catalysed by phytoene desaturase (3,4-didehydrolycopene-forming): PtrM4_040010.
(11) all-trans-zeta-Carotene <=> all-trans-Neurosporene. all-trans-zeta-Carotene + Reduced acceptor + Oxygen <=> all-trans-Neurosporene + 2 H2O + Acceptor (R04798, EC 1.3.99.30). Catalysed by phytoene desaturase (3,4-didehydrolycopene-forming): PtrM4_040010.
(12) all-trans-Neurosporene <=> Lycopene. all-trans-Neurosporene + Reduced acceptor + Oxygen <=> Lycopene + Acceptor + 2 H2O (R04800, EC 1.3.99.30). Catalysed by phytoene desaturase (3,4-didehydrolycopene-forming): PtrM4_040010.

Reaction sequence 10
(1) 3-Methyl-2-oxobutanoic acid + Acetyl-CoA <=> alpha-Isopropylmalate. alpha-Isopropylmalate + CoA <=> Acetyl-CoA + 3-Methyl-2-oxobutanoic acid + H2O (R01213, EC 2.3.3.13). Catalysed by 2-isopropylmalate synthase: PtrM4_079470 (6348847).
(2) alpha-Isopropylmalate <=> (2R,3S)-3-Isopropylmalate. alpha-Isopropylmalate <=> 2-Isopropylmaleate + H2O (R03968, EC 4.2.1.33). Catalysed by 3-isopropylmalate dehydratase: PtrM4_072450 (6349476). Then: (2R,3S)-3-Isopropylmalate <=> 2-Isopropylmaleate + H2O (R04001, EC 4.2.1.33). Catalysed by 3-isopropylmalate dehydratase: PtrM4_072450.
(3) (2R,3S)-3-Isopropylmalate => 4-Methyl-2-oxopentanoate. (2R,3S)-3-Isopropylmalate + NAD+ <=> (2S)-2-Isopropyl-3-oxosuccinate + NADH + H+ (R04426, EC 1.1.1.85). Catalysed by 3-isopropylmalate dehydrogenase: PtrM4_078680 (6348772). Then: 4-Methyl-2-oxopentanoate + CO2 <=> (2S)-2-Isopropyl-3-oxosuccinate (R01652). Non-enzymatic.

Reaction sequence 11
(1) Lycopene <=> 3,4-Dehydrolycopene. Lycopene + Reduced acceptor + Oxygen <=> 3,4-Dehydrolycopene + Acceptor + H2O (R07518, EC 1.3.99.30). Catalysed by phytoene desaturase (3,4-didehydrolycopene-forming): PtrM4_040010.
(2) 3,4-Dehydrolycopene <=> Torulene (R10508, EC 5.5.1.19). Catalysed by 15-cis-phytoene synthase / lycopene beta-cyclase: PtrM4_039980.
(3) Torulene <=> 4'-Apo-beta,psi-caroten-4'-al. Torulene + Oxygen <=> 4'-Apo-beta,psi-caroten-4'-al + 3-Methyl-2-butenal (R09782, EC 1.13.11.59). Catalysed by torulene dioxygenase: PtrM4_080050 (6348891).
(4) 4'-Apo-beta,psi-caroten-4'-al <=> Neurosporaxanthin. 4'-Apo-beta,psi-caroten-4'-al + NAD+ + H2O <=> Neurosporaxanthin + NADH + H+ (R09783, EC 1.2.1.82). Catalysed by beta-apo-4'-carotenal oxygenase: PtrM4_061430 (6340811).

Reaction sequence 12
(1) Chorismate <=> Prephenate (R01715, EC 5.4.99.5). Catalysed by chorismate mutase: PtrM4_036360 (6347430).
(2) Prephenate <=> Phenylpyruvate. Prephenate <=> Phenylpyruvate + H2O + CO2 (R01373, EC 4.2.1.51, 4.2.1.91). Catalysed by cyclohexadienyl dehydratase: PtrM4_133180 (6349331); prephenate dehydratase: PtrM4_013670 (6338489).
(3) Phenylpyruvate <=> L-Phenylalanine. L-Phenylalanine + 2-Oxoglutarate <=> Phenylpyruvate + L-Glutamate (R00694, EC 2.6.1.1, 2.6.1.5, 2.6.1.57, 2.6.1.9). Catalysed by histidinol-phosphate aminotransferase: PtrM4_060240; aromatic amino acid aminotransferase I / 2-aminoadipate transaminase: PtrM4_141250 (6345839), PtrM4_056030 (6350080); aspartate aminotransferase, cytoplasmic: PtrM4_066750 (6341305); aspartate aminotransferase, mitochondrial: PtrM4_101910 (6344340).

Reaction sequence 13
(1) Dimethylallyl diphosphate + Isopentenyl diphosphate <=> Geranyl diphosphate. Dimethylallyl diphosphate + Isopentenyl diphosphate <=> Diphosphate + Geranyl diphosphate (R01658, EC 2.5.1.1). Catalysed by farnesyl diphosphate synthase: PtrM4_134010 (6349395); geranylgeranyl diphosphate synthase, type III: PtrM4_110030 (6343723).
(2) Geranyl diphosphate + Isopentenyl diphosphate <=> trans,trans-Farnesyl diphosphate. Geranyl diphosphate + Isopentenyl diphosphate <=> Diphosphate + trans,trans-Farnesyl diphosphate (R02003, EC 2.5.1.10). Catalysed by farnesyl diphosphate synthase: PtrM4_134010; geranylgeranyl diphosphate synthase, type III: PtrM4_110030.
(3) trans,trans-Farnesyl diphosphate + Isopentenyl diphosphate <=> Geranylgeranyl diphosphate. trans,trans-Farnesyl diphosphate + Isopentenyl diphosphate <=> Diphosphate + Geranylgeranyl diphosphate (R02061, EC 2.5.1.29). Catalysed by geranylgeranyl diphosphate synthase, type III: PtrM4_110030.

Reaction sequence 14
(1) L-Ornithine => N5-Hydroxy-L-ornithine. L-Ornithine + NADPH + H+ + Oxygen <=> N5-Hydroxy-L-ornithine + NADP+ + H2O (R10789, EC 1.14.13.195, 1.14.13.196). Catalysed by L-ornithine N5-monooxygenase: PtrM4_021560 (6338576), PtrM4_149650 (6346555), PtrM4_055900 (6350076), PtrM4_055650 (90955202).
(2) N5-Hydroxy-L-ornithine => N5-Acetyl-N5-hydroxy-L-ornithine. N5-Hydroxy-L-ornithine + Acetyl-CoA <=> N5-Acetyl-N5-hydroxy-L-ornithine + CoA (R13749, EC 2.3.1.-). Catalysed by N5-hydroxyornithine acetyltransferase: PtrM4_020240 (6339459).
(3) N5-Acetyl-N5-hydroxy-L-ornithine => Ferricrocin. 3 N5-Acetyl-N5-hydroxy-L-ornithine + 2 Glycine + L-Serine <=> Ferricrocin (R13750). Catalysed by ferricrocin synthase: PtrM4_149620 (90958089).

Reaction sequence 15 (genes listed for only part of it)
(1) trans,trans-Farnesyl diphosphate <=> Presqualene diphosphate. 2 trans,trans-Farnesyl diphosphate <=> Diphosphate + Presqualene diphosphate (R00702, EC 2.5.1.21). Catalysed by farnesyl-diphosphate farnesyltransferase: PtrM4_038900 (6345735).
(2) Presqualene diphosphate <=> Squalene. Presqualene diphosphate + NADPH + H+ <=> Diphosphate + Squalene + NADP+ (R02872, EC 2.5.1.21). Catalysed by farnesyl-diphosphate farnesyltransferase: PtrM4_038900.
(3) Squalene <=> (S)-2,3-Epoxysqualene. Squalene + Oxygen + [Reduced NADPH---hemoprotein reductase] <=> (S)-2,3-Epoxysqualene + [Oxidized NADPH---hemoprotein reductase] + H2O (R02874, EC 1.14.14.17). Catalysed by squalene monooxygenase: PtrM4_128270 (6347869).
(4) (S)-2,3-Epoxysqualene <=> Lanosterol (R03199, EC 5.4.99.7). Catalysed by lanosterol synthase: PtrM4_132500 (6349269).
(5) Lanosterol <=> 4,4-Dimethyl-5alpha-cholesta-8,14,24-trien-3beta-ol. Lanosterol + 3 [Reduced NADPH---hemoprotein reductase] + 3 Oxygen <=> 4,4-Dimethyl-5alpha-cholesta-8,14,24-trien-3beta-ol + Formate + 3 [Oxidized NADPH---hemoprotein reductase] + 4 H2O (R05640, EC 1.14.14.154). Catalysed by sterol 14alpha-demethylase: PtrM4_031460 (6346976), PtrM4_126540 (6347720).
(6) 4,4-Dimethyl-5alpha-cholesta-8,14,24-trien-3beta-ol <=> 14-Demethyllanosterol. 14-Demethyllanosterol + NADP+ <=> 4,4-Dimethyl-5alpha-cholesta-8,14,24-trien-3beta-ol + NADPH + H+ (R05639, EC 1.3.1.70). Catalysed by Delta14-sterol reductase: PtrM4_097650 (6341795).
(7) 14-Demethyllanosterol <=> 4alpha-Methylzymosterol-4-carboxylate. 14-Demethyllanosterol + 6 Ferrocytochrome b5 + 3 Oxygen + 6 H+ <=> 4alpha-Methylzymosterol-4-carboxylate + 6 Ferricytochrome b5 + 4 H2O (R07509, EC 1.14.18.9). Catalysed by methylsterol monooxygenase: PtrM4_147910 (6346723).
(8) 4alpha-Methylzymosterol-4-carboxylate <=> 3-Keto-4-methylzymosterol. 4alpha-Methylzymosterol-4-carboxylate + NADP+ <=> 3-Keto-4-methylzymosterol + NADPH + H+ + CO2 (R07494, EC 1.1.1.170). Catalysed by sterol-4alpha-carboxylate 3-dehydrogenase (decarboxylating): PtrM4_052570 (6344977), PtrM4_137160 (6346201).
(9) 3-Keto-4-methylzymosterol <=> 4alpha-Methylzymosterol. 3-Keto-4-methylzymosterol + NADPH + H+ <=> 4alpha-Methylzymosterol + NADP+ (R07495, EC 1.1.1.270). Catalysed by 3-keto steroid reductase: PtrM4_062250 (6340880).
(10) 4alpha-Methylzymosterol <=> 4alpha-Carboxy-5alpha-cholesta-8,24-dien-3beta-ol. 4alpha-Methylzymosterol + 6 Ferrocytochrome b5 + 3 Oxygen + 6 H+ <=> 4alpha-Carboxy-5alpha-cholesta-8,24-dien-3beta-ol + 6 Ferricytochrome b5 + 4 H2O (R12403, EC 1.14.18.9). Catalysed by methylsterol monooxygenase: PtrM4_147910.
(11) 4alpha-Carboxy-5alpha-cholesta-8,24-dien-3beta-ol <=> Zymosterone. 4alpha-Carboxy-5alpha-cholesta-8,24-dien-3beta-ol + NADP+ <=> Zymosterone + NADPH + H+ + CO2 (R12404, EC 1.1.1.170). Catalysed by sterol-4alpha-carboxylate 3-dehydrogenase (decarboxylating): PtrM4_052570, PtrM4_137160.
(12) Zymosterone <=> Zymosterol. Zymosterone + NADPH + H+ <=> Zymosterol + NADP+ (R12405, EC 1.1.1.270). Catalysed by 3-keto steroid reductase: PtrM4_062250.
(13) Zymosterol <=> Fecosterol. S-Adenosyl-L-methionine + Zymosterol <=> S-Adenosyl-L-homocysteine + Fecosterol (R04427, EC 2.1.1.41). Catalysed by sterol 24-C-methyltransferase: PtrM4_146510 (6346862).
(14) Fecosterol => Episterol. Reaction R07497. No gene is listed for this step.
(15) Episterol <=> 5-Dehydroepisterol. Episterol + 2 Ferrocytochrome b5 + Oxygen + 2 H+ <=> 5-Dehydroepisterol + 2 Ferricytochrome b5 + 2 H2O (R07491, EC 1.14.19.20). Catalysed by Delta7-sterol 5-desaturase: PtrM4_015160 (6339351).
(16) 5-Dehydroepisterol <=> Ergosta-5,7,22,24(28)-tetraen-3beta-ol. 5-Dehydroepisterol + NADPH + H+ + Oxygen <=> Ergosta-5,7,22,24(28)-tetraen-3beta-ol + NADP+ + 2 H2O (R07506, EC 1.14.19.41). Catalysed by sterol 22-desaturase: PtrM4_119060 (6343165).
(17) Ergosta-5,7,22,24(28)-tetraen-3beta-ol <=> Ergosterol. Ergosterol + NADP+ <=> Ergosta-5,7,22,24(28)-tetraen-3beta-ol + NADPH + H+ (R05641, EC 1.3.1.71). Catalysed by Delta24(24(1))-sterol reductase: PtrM4_038610 (6345762).
(18) Ergosterol => Vitamin D2. Ergosterol + hn <=> Vitamin D2 (R03677). Non-enzymatic.

Reaction sequence 16 (genes listed for only part of it)
(1) L-Glutamate <=> L-Glutamyl-tRNA(Glu). tRNA(Glu) + L-Glutamate + ATP <=> L-Glutamyl-tRNA(Glu) + Diphosphate + AMP (R05578, EC 6.1.1.17). Catalysed by glutamyl-tRNA synthetase: PtrM4_126940 (6347759), PtrM4_086680 (6348067).
(2) L-Glutamyl-tRNA(Glu) <=> (S)-4-Amino-5-oxopentanoate. Reaction R04109. No gene is listed for this step.
(3) (S)-4-Amino-5-oxopentanoate <=> 5-Aminolevulinate. 5-Aminolevulinate <=> (S)-4-Amino-5-oxopentanoate (R02272, EC 5.4.3.8). Catalysed by glutamate-1-semialdehyde 2,1-aminomutase: PtrM4_008060 (6339262).
(4) 5-Aminolevulinate <=> Porphobilinogen. Reaction R00036 (PtrM4_094350), as in step 2 of reaction sequence 3.
(5) Porphobilinogen <=> Hydroxymethylbilane. Reaction R00084 (PtrM4_101490), as in step 3 of reaction sequence 3.
(6) Hydroxymethylbilane <=> Uroporphyrinogen III. Reaction R03165 (PtrM4_030130), as in step 4 of reaction sequence 3.
(7) Uroporphyrinogen III <=> Coproporphyrinogen III. Reaction R03197 (PtrM4_138510), as in step 5 of reaction sequence 3.
(8) Coproporphyrinogen III <=> Protoporphyrinogen IX. Reaction R03220 (PtrM4_096240), as in step 6 of reaction sequence 3.
(9) Protoporphyrinogen IX <=> Protoporphyrin. Reaction R03222 (PtrM4_000280), as in step 7 of reaction sequence 3.
(10) Protoporphyrin <=> Heme. Reaction R00310 (PtrM4_130380), as in step 8 of reaction sequence 3.

Reaction sequence 17 (genes listed for only part of it)
(1) D-Ribulose 1,5-bisphosphate <=> 2-Phosphoglycolate + 3-Phospho-D-glycerate. Reaction R03140. No gene is listed for this step.
(2) 2-Phosphoglycolate <=> Glycolate. Reaction R01334. No gene is listed for this step.
(3) Glycolate + Oxygen <=> Glyoxylate + Hydrogen peroxide (R00475, EC 1.1.3.15). Catalysed by (S)-2-hydroxy-acid oxidase: PtrM4_083110 (6348373).
(4) Hydrogen peroxide <=> Oxygen. 2 Hydrogen peroxide <=> Oxygen + 2 H2O (R00009, EC 1.11.1.6). Catalysed by catalase: PtrM4_026690 (6338313), PtrM4_022870 (6338630), PtrM4_024680 (6338970), PtrM4_116870 (6342986), PtrM4_041770 (6345478), PtrM4_022880 (90954270).
(5) From the product of step 3: Glyoxylate + L-Glutamate <=> 2-Oxoglutarate + Glycine. Glycine + 2-Oxoglutarate <=> Glyoxylate + L-Glutamate (R00372, EC 2.6.1.44). Catalysed by alanine-glyoxylate transaminase / serine-glyoxylate transaminase / serine-pyruvate transaminase: PtrM4_091230 (6342369).
- Alternative to step 5: Glyoxylate => Glycine. L-Alanine + Glyoxylate <=> Pyruvate + Glycine (R00369, EC 2.6.1.44). Catalysed by alanine-glyoxylate transaminase / serine-glyoxylate transaminase / serine-pyruvate transaminase: PtrM4_091230.
(6) Glycine <=> L-Serine. 5,10-Methylenetetrahydrofolate + Glycine + H2O <=> Tetrahydrofolate + L-Serine (R00945, EC 2.1.2.1). Catalysed by glycine hydroxymethyltransferase: PtrM4_027250 (6339894), PtrM4_048820 (6344665).
(7) L-Serine + Glyoxylate <=> Hydroxypyruvate + Glycine (R00588, EC 2.6.1.45). Catalysed by alanine-glyoxylate transaminase / serine-glyoxylate transaminase / serine-pyruvate transaminase: PtrM4_091230.
(8) Hydroxypyruvate <=> D-Glycerate. D-Glycerate + NAD+ <=> Hydroxypyruvate + NADH + H+ (R01388, EC 1.1.1.26, 1.1.1.81). Catalysed by glyoxylate reductase: PtrM4_026730 (6338351); glyoxylate/hydroxypyruvate reductase: PtrM4_033300 (6347144). Alternatively: D-Glycerate + NADP+ <=> Hydroxypyruvate + NADPH + H+ (R01392, EC 1.1.1.79, 1.1.1.81). Catalysed by glyoxylate/hydroxypyruvate reductase: PtrM4_033300.
(9) D-Glycerate <=> 3-Phospho-D-glycerate. ATP + D-Glycerate <=> ADP + 3-Phospho-D-glycerate (R01514, EC 2.7.1.31). Catalysed by D-glycerate 3-kinase: PtrM4_093990 (6342143).
(10) From the product of step 7: Glycine <=> Ammonia. Glycine + Tetrahydrofolate + NAD+ <=> 5,10-Methylenetetrahydrofolate + Ammonia + CO2 + NADH + H+ (R01221, EC 1.4.1.27). Catalysed by glycine cleavage system P protein (glycine dehydrogenase): PtrM4_147300 (6346779); dihydrolipoyl dehydrogenase: PtrM4_022690 (6339235); glycine cleavage system T protein (aminomethyltransferase): PtrM4_009950 (6340326); glycine cleavage system H protein: PtrM4_103600 (6344197).

Reaction sequence 18 (genes listed for only part of it)
(1) L-Glutamyl-tRNA(Glu) <=> (S)-4-Amino-5-oxopentanoate. Reaction R04109. No gene is listed for this step.
(2) (S)-4-Amino-5-oxopentanoate <=> 5-Aminolevulinate. Reaction R02272 (PtrM4_008060), as in step 3 of reaction sequence 16.
(3) 5-Aminolevulinate <=> Porphobilinogen. Reaction R00036 (PtrM4_094350), as in step 2 of reaction sequence 3.
(4) Porphobilinogen <=> Hydroxymethylbilane. Reaction R00084 (PtrM4_101490), as in step 3 of reaction sequence 3.
(5) Hydroxymethylbilane <=> Uroporphyrinogen III. Reaction R03165 (PtrM4_030130), as in step 4 of reaction sequence 3.
(6) Uroporphyrinogen III <=> Precorrin 2. 2 S-Adenosyl-L-methionine + Uroporphyrinogen III <=> 2 S-Adenosyl-L-homocysteine + Precorrin 2 (R03194, EC 2.1.1.107). Catalysed by uroporphyrin-III C-methyltransferase: PtrM4_040450 (6345597).
(7) Precorrin 2 <=> Sirohydrochlorin. Precorrin 2 + NAD+ <=> Sirohydrochlorin + NADH + H+ (R03947, EC 1.3.1.76). Catalysed by precorrin-2 dehydrogenase / sirohydrochlorin ferrochelatase: PtrM4_121630 (6343370).
(8) Sirohydrochlorin <=> Siroheme. Siroheme + 2 H+ <=> Fe2+ + Sirohydrochlorin (R02864, EC 4.99.1.4). Catalysed by precorrin-2 dehydrogenase / sirohydrochlorin ferrochelatase: PtrM4_121630.

Reaction sequence 19 (genes listed for only part of it)
(1) GTP <=> 2,5-Diamino-6-(5-phospho-D-ribosylamino)pyrimidin-4(3H)-one. GTP + 4 H2O <=> Formate + 2,5-Diamino-6-(5-phospho-D-ribosylamino)pyrimidin-4(3H)-one + 2 Orthophosphate (R00425, EC 3.5.4.25). Catalysed by GTP cyclohydrolase II: PtrM4_087020 (6348035).
(2) 2,5-Diamino-6-(5-phospho-D-ribosylamino)pyrimidin-4(3H)-one <=> 5-Amino-6-(5'-phosphoribosylamino)uracil. Reaction R03459. No gene is listed for this step.
(3) 5-Amino-6-(5'-phosphoribosylamino)uracil <=> 5-Amino-6-(5'-phospho-D-ribitylamino)uracil. Reaction R03458. No gene is listed for this step.
(4) 5-Amino-6-(5'-phospho-D-ribitylamino)uracil <=> 5-Amino-6-(1-D-ribitylamino)uracil. Reaction R07280. No gene is listed for this step.
(5) New starting compound: D-Ribulose 5-phosphate <=> L-3,4-Dihydroxybutan-2-one 4-phosphate. D-Ribulose 5-phosphate <=> L-3,4-Dihydroxybutan-2-one 4-phosphate + Formate (R07281, EC 4.1.99.12). Catalysed by 3,4-dihydroxy 2-butanone 4-phosphate synthase: PtrM4_019700 (6339348).
(6) 5-Amino-6-(1-D-ribitylamino)uracil + L-3,4-Dihydroxybutan-2-one 4-phosphate <=> 6,7-Dimethyl-8-(D-ribityl)lumazine. 5-Amino-6-(1-D-ribitylamino)uracil + L-3,4-Dihydroxybutan-2-one 4-phosphate <=> 6,7-Dimethyl-8-(D-ribityl)lumazine + 2 H2O + Orthophosphate (R04457, EC 2.5.1.78). Catalysed by 6,7-dimethyl-8-ribityllumazine synthase: PtrM4_032040 (6347032).
(7) 6,7-Dimethyl-8-(D-ribityl)lumazine <=> Riboflavin. 2 6,7-Dimethyl-8-(D-ribityl)lumazine <=> Riboflavin + 5-Amino-6-(1-D-ribitylamino)uracil (R00066, EC 2.5.1.9). Catalysed by riboflavin synthase: PtrM4_147460 (6346761).
(8) Riboflavin <=> FMN. ATP + Riboflavin <=> ADP + FMN (R00549, EC 2.7.1.26). Catalysed by riboflavin kinase: PtrM4_050370 (6344796).
(9) FMN <=> FAD. ATP + FMN <=> Diphosphate + FAD (R00161, EC 2.7.7.2). Catalysed by FAD synthetase: PtrM4_034890 (6347298).

Reaction sequence 20
(1) L-Valine <=> 3-Methyl-2-oxobutanoic acid. Reaction R01214 (PtrM4_012020, PtrM4_064350, PtrM4_090420, PtrM4_035840, PtrM4_142980, PtrM4_100540, PtrM4_143410, PtrM4_112250, PtrM4_112590), as in step 5 of reaction sequence 1.
(2) 3-Methyl-2-oxobutanoic acid <=> 2-Dehydropantoate. 5,10-Methylenetetrahydrofolate + 3-Methyl-2-oxobutanoic acid + H2O <=> Tetrahydrofolate + 2-Dehydropantoate (R01226, EC 2.1.2.11). Catalysed by 3-methyl-2-oxobutanoate hydroxymethyltransferase: PtrM4_020760 (6338893).

Name of this pathway: Biosynthesis of secondary metabolites - Pyrenophora tritici-repentis
KEGG pathway ptrr01110
Class: Pathway map
